A KEGG organism pathway
Organism: Rhizobium etli bv. phaseoli IE4803 (Prokaryotes > Bacteria > Alphaproteobacteria > Rhizobium)
Derived from the reference map by orthology, which does not show that the pathway is active here.

Reactions
- L-Methionine => S-Adenosyl-L-methionine. Orthophosphate + Diphosphate + S-Adenosyl-L-methionine <=> ATP + L-Methionine + H2O (R00177, EC 2.5.1.6). Catalysed by S-adenosylmethionine synthetase: metK (IE4803_CH00398).
- cis-beta-D-Glucosyl-2-hydroxycinnamate => cis-2-Hydroxycinnamate. cis-beta-D-Glucosyl-2-hydroxycinnamate + H2O <=> cis-2-Hydroxycinnamate + D-Glucose (R04998, EC 3.2.1.21). Catalysed by beta-glucosidase: bglS-1 (IE4803_PB00087), bglS-2 (IE4803_PC00526); beta-glucosidase: IE4803_CH04026.
- 3-Dehydroshikimate => 3,5-Dehydroshikimate. 3-Dehydroshikimate + NADP+ <=> 3,5-Dehydroshikimate + NADPH + H+ (R12885, EC 1.1.1.25). Catalysed by shikimate dehydrogenase: aroE-1 (IE4803_CH00003).

Name of this pathway: Biosynthesis of various plant secondary metabolites - Rhizobium etli bv. phaseoli IE4803
KEGG pathway rep00999
Class: Metabolism > Biosynthesis of other secondary metabolites
